Pathway: 2-Oxocarboxylic acid metabolism - Dactylosporangium vinaceum NRRL B-16297
KEGG pathway dvc01210
Organism: Dactylosporangium vinaceum NRRL B-16297 (Prokaryotes > Bacteria > Actinomycetota > Dactylosporangium)
Projected from a reference pathway through KEGG orthologs, so not all of it need apply to this organism.
Class: Pathway map

[Valine/isoleucine biosynthesis, pyruvate => valine / 2-oxobutanoate => isoleucine (module M00019, complete in this genome)]
1) Pyruvate => (S)-2-Acetolactate. (S)-2-Acetolactate + CO2 <=> 2 Pyruvate (R00226, EC 2.2.1.6). Catalysed by acetolactate synthase I/II/III large subunit: Dvina_07905; acetolactate synthase I/III small subunit: ilvN (Dvina_07900).
2) (S)-2-Acetolactate <=> 3-Hydroxy-3-methyl-2-oxobutanoic acid (R05071, EC 1.1.1.86). Catalysed by ketol-acid reductoisomerase: ilvC (Dvina_07895).
3) 3-Hydroxy-3-methyl-2-oxobutanoic acid => (R)-2,3-Dihydroxy-3-methylbutanoate. (R)-2,3-Dihydroxy-3-methylbutanoate + NADP+ <=> 3-Hydroxy-3-methyl-2-oxobutanoic acid + NADPH + H+ (R04440, EC 1.1.1.86). Catalysed by ketol-acid reductoisomerase: ilvC.
Alternative to steps 2-3: (S)-2-Acetolactate => (R)-2,3-Dihydroxy-3-methylbutanoate. (R)-2,3-Dihydroxy-3-methylbutanoate + NADP+ <=> (S)-2-Acetolactate + NADPH + H+ (R04439, EC 1.1.1.86). Catalysed by ketol-acid reductoisomerase: ilvC.
4) (R)-2,3-Dihydroxy-3-methylbutanoate => 3-Methyl-2-oxobutanoic acid. (R)-2,3-Dihydroxy-3-methylbutanoate <=> 3-Methyl-2-oxobutanoic acid + H2O (R04441, EC 4.2.1.9). Catalysed by dihydroxy-acid dehydratase: ilvD (Dvina_07910).
5) 3-Methyl-2-oxobutanoic acid <=> L-Valine. L-Valine + 2-Oxoglutarate <=> 3-Methyl-2-oxobutanoic acid + L-Glutamate (R01214, EC 2.6.1.42). Catalysed by branched-chain amino acid aminotransferase: Dvina_07935, Dvina_46435, Dvina_50490.
6) New starting compound: 2-Oxobutanoate => (S)-2-Aceto-2-hydroxybutanoate. Pyruvate + 2-Oxobutanoate <=> (S)-2-Aceto-2-hydroxybutanoate + CO2 (R08648, EC 2.2.1.6). Catalysed by acetolactate synthase I/II/III large subunit: Dvina_07905; acetolactate synthase I/III small subunit: ilvN.
7) (S)-2-Aceto-2-hydroxybutanoate <=> (R)-3-Hydroxy-3-methyl-2-oxopentanoate (R05069, EC 1.1.1.86). Catalysed by ketol-acid reductoisomerase: ilvC.
8) (R)-3-Hydroxy-3-methyl-2-oxopentanoate => (R)-2,3-Dihydroxy-3-methylpentanoate. (R)-2,3-Dihydroxy-3-methylpentanoate + NADP+ <=> (R)-3-Hydroxy-3-methyl-2-oxopentanoate + NADPH + H+ (R05068, EC 1.1.1.86). Catalysed by ketol-acid reductoisomerase: ilvC.
9) (R)-2,3-Dihydroxy-3-methylpentanoate => (S)-3-Methyl-2-oxopentanoic acid. (R)-2,3-Dihydroxy-3-methylpentanoate <=> (S)-3-Methyl-2-oxopentanoic acid + H2O (R05070, EC 4.2.1.9). Catalysed by dihydroxy-acid dehydratase: ilvD.
10) (S)-3-Methyl-2-oxopentanoic acid <=> L-Isoleucine. L-Isoleucine + 2-Oxoglutarate <=> (S)-3-Methyl-2-oxopentanoic acid + L-Glutamate (R02199, EC 2.6.1.42). Catalysed by branched-chain amino acid aminotransferase: Dvina_07935, Dvina_46435, Dvina_50490.

[Citrate cycle, first carbon oxidation, oxaloacetate => 2-oxoglutarate (module M00010, complete in this genome)]
1) Oxaloacetate + Acetyl-CoA => Citrate. Citrate + CoA <=> Acetyl-CoA + H2O + Oxaloacetate (R00351, EC 2.3.3.1, 2.3.3.3). Catalysed by citrate synthase: Dvina_11520, Dvina_32965, Dvina_45870, Dvina_50605; citrate (Re)-synthase: Dvina_45875.
2) Citrate => Isocitrate. Citrate <=> cis-Aconitate + H2O (R01325, EC 4.2.1.3). Catalysed by aconitate hydratase A / 2-methylisocitrate dehydratase: Dvina_10360. Then: Isocitrate <=> cis-Aconitate + H2O (R01900, EC 4.2.1.3). Catalysed by aconitate hydratase A / 2-methylisocitrate dehydratase: Dvina_10360. Alternatively: Citrate <=> Isocitrate (R01324, EC 4.2.1.3). Catalysed by aconitate hydratase A / 2-methylisocitrate dehydratase: Dvina_10360.
3) Isocitrate => 2-Oxoglutarate. Isocitrate + NADP+ <=> Oxalosuccinate + NADPH + H+ (R01899, EC 1.1.1.42). Catalysed by isocitrate dehydrogenase: Dvina_49305. Then: Oxalosuccinate <=> 2-Oxoglutarate + CO2 (R00268, EC 1.1.1.42). Catalysed by isocitrate dehydrogenase: Dvina_49305. Alternatively: Isocitrate + NADP+ <=> 2-Oxoglutarate + CO2 + NADPH + H+ (R00267, EC 1.1.1.42). Catalysed by isocitrate dehydrogenase: Dvina_49305.

[Ornithine biosynthesis, glutamate => ornithine (module M00028, complete in this genome)]
1) L-Glutamate => N-Acetyl-L-glutamate. Acetyl-CoA + L-Glutamate <=> CoA + N-Acetyl-L-glutamate (R00259, EC 2.3.1.1). Catalysed by amino-acid N-acetyltransferase: Dvina_49170; glutamate N-acetyltransferase / amino-acid N-acetyltransferase: argJ (Dvina_41865); N-acetylglutamate synthase: Dvina_05185.
2) N-Acetyl-L-glutamate => N-Acetyl-L-glutamate 5-phosphate. ATP + N-Acetyl-L-glutamate <=> ADP + N-Acetyl-L-glutamate 5-phosphate (R02649, EC 2.7.2.8). Catalysed by acetylglutamate kinase: argB (Dvina_41860).
3) N-Acetyl-L-glutamate 5-phosphate => N-Acetyl-L-glutamate 5-semialdehyde. N-Acetyl-L-glutamate 5-semialdehyde + Orthophosphate + NADP+ <=> N-Acetyl-L-glutamate 5-phosphate + NADPH + H+ (R03443, EC 1.2.1.38). Catalysed by N-acetyl-gamma-glutamyl-phosphate reductase: Dvina_41870.
4) N-Acetyl-L-glutamate 5-semialdehyde => N-Acetylornithine. N-Acetylornithine + 2-Oxoglutarate <=> N-Acetyl-L-glutamate 5-semialdehyde + L-Glutamate (R02283, EC 2.6.1.11). Catalysed by acetylornithine/N-succinyldiaminopimelate aminotransferase: Dvina_41855.
5) N-Acetylornithine => L-Ornithine. N-Acetylornithine + H2O <=> Acetate + L-Ornithine (R00669, EC 3.5.1.16). Catalysed by acetylornithine deacetylase: Dvina_12515. Alternatively: N-Acetylornithine + L-Glutamate <=> L-Ornithine + N-Acetyl-L-glutamate (R02282, EC 2.3.1.35). Catalysed by glutamate N-acetyltransferase / amino-acid N-acetyltransferase: argJ.

[Leucine biosynthesis, 2-oxoisovalerate => 2-oxoisocaproate (module M00432, complete in this genome)]
1) 3-Methyl-2-oxobutanoic acid + Acetyl-CoA => alpha-Isopropylmalate. alpha-Isopropylmalate + CoA <=> Acetyl-CoA + 3-Methyl-2-oxobutanoic acid + H2O (R01213, EC 2.3.3.13). Catalysed by 2-isopropylmalate synthase: Dvina_07950, Dvina_24680, leuA (Dvina_50735).
2) alpha-Isopropylmalate => (2R,3S)-3-Isopropylmalate. alpha-Isopropylmalate <=> 2-Isopropylmaleate + H2O (R03968, EC 4.2.1.33). Catalysed by 3-isopropylmalate/(R)-2-methylmalate dehydratase large subunit: leuC (Dvina_08080), leuC (Dvina_24675); 3-isopropylmalate/(R)-2-methylmalate dehydratase small subunit: leuD (Dvina_08085), leuD (Dvina_24670). Then: (2R,3S)-3-Isopropylmalate <=> 2-Isopropylmaleate + H2O (R04001, EC 4.2.1.33). Catalysed by 3-isopropylmalate/(R)-2-methylmalate dehydratase large subunit: leuC; 3-isopropylmalate/(R)-2-methylmalate dehydratase small subunit: leuD.
3) (2R,3S)-3-Isopropylmalate => 4-Methyl-2-oxopentanoate. (2R,3S)-3-Isopropylmalate + NAD+ <=> (2S)-2-Isopropyl-3-oxosuccinate + NADH + H+ (R04426, EC 1.1.1.85). Catalysed by 3-isopropylmalate dehydrogenase: Dvina_07930. Then: 4-Methyl-2-oxopentanoate + CO2 <=> (2S)-2-Isopropyl-3-oxosuccinate (R01652). Non-enzymatic.

[Isoleucine biosynthesis, pyruvate => 2-oxobutanoate (module M00535, partly present)]
1) Pyruvate => (R)-2-Methylmalate. Reaction R07399. No gene is listed for this step.
2) (R)-2-Methylmalate => 2-Methylmaleate. (R)-2-Methylmalate <=> 2-Methylmaleate + H2O (R03896, EC 4.2.1.35). Catalysed by 3-isopropylmalate/(R)-2-methylmalate dehydratase large subunit: leuC; 3-isopropylmalate/(R)-2-methylmalate dehydratase small subunit: leuD.
3) 2-Methylmaleate => D-erythro-3-Methylmalate. 2-Methylmaleate + H2O <=> D-erythro-3-Methylmalate (R03898, EC 4.2.1.35). Catalysed by 3-isopropylmalate/(R)-2-methylmalate dehydratase large subunit: leuC; 3-isopropylmalate/(R)-2-methylmalate dehydratase small subunit: leuD.
4) D-erythro-3-Methylmalate => 2-Oxobutanoate. 2-Oxobutanoate + CO2 + NADH + H+ <=> D-erythro-3-Methylmalate + NAD+ (R00994, EC 1.1.1.85). Catalysed by 3-isopropylmalate dehydrogenase: Dvina_07930.

[Further reactions]
L-Aspartate => 4-Phospho-L-aspartate. ATP + L-Aspartate <=> ADP + 4-Phospho-L-aspartate (R00480, EC 2.7.2.4). Catalysed by aspartate kinase: Dvina_50725.
4-Phospho-L-aspartate => L-Aspartate 4-semialdehyde. L-Aspartate 4-semialdehyde + Orthophosphate + NADP+ <=> 4-Phospho-L-aspartate + NADPH + H+ (R02291, EC 1.2.1.11). Catalysed by aspartate-semialdehyde dehydrogenase: Dvina_44710, Dvina_50720.
2-Oxoglutarate <=> L-Glutamate. L-Alanine + 2-Oxoglutarate <=> Pyruvate + L-Glutamate (R00258, EC 2.6.1.2). Catalysed by alanine-synthesizing transaminase: Dvina_37060.
Links 2-Oxoglutarate + L-Phenylalanine and L-Glutamate + Phenylpyruvate. L-Phenylalanine + 2-Oxoglutarate <=> Phenylpyruvate + L-Glutamate (R00694, EC 2.6.1.1). Catalysed by aspartate aminotransferase: Dvina_20710.
Links 2-Oxoglutarate + L-Tyrosine and L-Glutamate + 3-(4-Hydroxyphenyl)pyruvate. L-Tyrosine + 2-Oxoglutarate <=> 3-(4-Hydroxyphenyl)pyruvate + L-Glutamate (R00734, EC 2.6.1.1). Catalysed by aspartate aminotransferase: Dvina_20710.
2-Oxoglutarate => Succinyl-CoA. 2 Reduced ferredoxin + Succinyl-CoA + CO2 + 2 H+ <=> 2 Oxidized ferredoxin + 2-Oxoglutarate + CoA (R01197, EC 1.2.7.11, 1.2.7.3). Catalysed by 2-oxoglutarate/2-oxoacid ferredoxin oxidoreductase subunit alpha: Dvina_03900, Dvina_21590; 2-oxoglutarate/2-oxoacid ferredoxin oxidoreductase subunit beta: Dvina_03905, Dvina_21595; 2-oxoglutarate ferredoxin oxidoreductase subunit delta: Dvina_21605; 2-oxoglutarate ferredoxin oxidoreductase subunit gamma: Dvina_21585.
2-Oxoglutarate => Succinyl-CoA. 2-Oxoglutarate + CoA + NAD+ <=> Succinyl-CoA + CO2 + NADH + H+ (R08549, EC 1.2.1.105). Catalysed by dihydrolipoyl dehydrogenase: lpdA (Dvina_44460), lpdA (Dvina_44885); 2-oxoglutarate dehydrogenase E2 component (dihydrolipoamide succinyltransferase): Dvina_06045; multifunctional 2-oxoglutarate metabolism enzyme: Dvina_06620.
2-Oxoadipate => Glutaryl-CoA. 2-Oxoadipate + CoA + NAD+ <=> Glutaryl-CoA + CO2 + NADH + H+ (R01933, EC 1.2.1.-). Catalysed by dihydrolipoyl dehydrogenase: lpdA; 2-oxoglutarate dehydrogenase E2 component (dihydrolipoamide succinyltransferase): Dvina_06045.
2-Oxoadipate <=> L-2-Aminoadipate. L-2-Aminoadipate + 2-Oxoglutarate <=> 2-Oxoadipate + L-Glutamate (R01939, EC 2.6.1.39). Catalysed by 2-aminoadipate transaminase: Dvina_53335.
Pyruvate => Acetyl-CoA. Pyruvate + CoA + NAD+ <=> Acetyl-CoA + CO2 + NADH + H+ (R00209, EC 1.2.1.104). Catalysed by pyruvate dehydrogenase E1 component: aceE (Dvina_45180); dihydrolipoyl dehydrogenase: lpdA; pyruvate dehydrogenase E2 component (dihydrolipoyllysine-residue acetyltransferase): sucB (Dvina_44890).
Pyruvate => Acetyl-CoA. 2 Reduced ferredoxin + Acetyl-CoA + CO2 + 2 H+ <=> 2 Oxidized ferredoxin + Pyruvate + CoA (R01196, EC 1.2.7.11). Catalysed by 2-oxoglutarate/2-oxoacid ferredoxin oxidoreductase subunit alpha: Dvina_03900, Dvina_21590; 2-oxoglutarate/2-oxoacid ferredoxin oxidoreductase subunit beta: Dvina_03905, Dvina_21595.
3-Methyl-2-oxobutanoic acid => 2-Methylpropanoyl-CoA. 3-Methyl-2-oxobutanoic acid + CoA + NAD+ <=> 2-Methylpropanoyl-CoA + CO2 + NADH + H+ (R01210, EC 1.2.1.25). Catalysed by 2-oxoisovalerate dehydrogenase E1 component subunit alpha: pdhA (Dvina_00495), Dvina_09120, pdhA (Dvina_26285); 2-oxoisovalerate dehydrogenase E1 component subunit beta: Dvina_00490, Dvina_26280; dihydrolipoyl dehydrogenase: lpdA; 2-oxoisovalerate dehydrogenase E2 component (dihydrolipoyl transacylase): Dvina_00485, Dvina_26275; 2-oxoisovalerate dehydrogenase E1 component: Dvina_45200.
2-Oxobutanoate <=> (S)-2-Aminobutanoate. (S)-2-Aminobutanoate + 2-Oxoglutarate <=> 2-Oxobutanoate + L-Glutamate (R10991, EC 2.6.1.42). Catalysed by branched-chain amino acid aminotransferase: Dvina_07935, Dvina_46435, Dvina_50490.
(S)-3-Methyl-2-oxopentanoic acid => (S)-2-Methylbutanoyl-CoA. (S)-3-Methyl-2-oxopentanoic acid + CoA + NAD+ <=> (S)-2-Methylbutanoyl-CoA + CO2 + NADH + H+ (R03171, EC 1.2.1.25). Catalysed by 2-oxoisovalerate dehydrogenase E1 component subunit alpha: pdhA, Dvina_09120; 2-oxoisovalerate dehydrogenase E1 component subunit beta: Dvina_00490, Dvina_26280; dihydrolipoyl dehydrogenase: lpdA; 2-oxoisovalerate dehydrogenase E2 component (dihydrolipoyl transacylase): Dvina_00485, Dvina_26275; 2-oxoisovalerate dehydrogenase E1 component: Dvina_45200.
Oxaloacetate <=> L-Aspartate. L-Aspartate + 2-Oxoglutarate <=> Oxaloacetate + L-Glutamate (R00355, EC 2.6.1.1). Catalysed by aspartate aminotransferase: Dvina_20710.
alpha-Isopropylmalate => (2R,3S)-3-Isopropylmalate. (2R,3S)-3-Isopropylmalate <=> alpha-Isopropylmalate (R10170, EC 4.2.1.33). Catalysed by 3-isopropylmalate/(R)-2-methylmalate dehydratase large subunit: leuC; 3-isopropylmalate/(R)-2-methylmalate dehydratase small subunit: leuD.
(2R,3S)-3-Isopropylmalate => 4-Methyl-2-oxopentanoate. (2R,3S)-3-Isopropylmalate + NAD+ <=> 4-Methyl-2-oxopentanoate + CO2 + NADH + H+ (R10052, EC 1.1.1.85). Catalysed by 3-isopropylmalate dehydrogenase: Dvina_07930.
4-Methyl-2-oxopentanoate <=> L-Leucine. L-Leucine + 2-Oxoglutarate <=> 4-Methyl-2-oxopentanoate + L-Glutamate (R01090, EC 2.6.1.42). Catalysed by branched-chain amino acid aminotransferase: Dvina_07935, Dvina_46435, Dvina_50490.
4-Methyl-2-oxopentanoate => 3-Methylbutanoyl-CoA. 4-Methyl-2-oxopentanoate + CoA + NAD+ <=> 3-Methylbutanoyl-CoA + CO2 + NADH + H+ (R01651, EC 1.2.1.25). Catalysed by 2-oxoisovalerate dehydrogenase E1 component subunit alpha: pdhA, Dvina_09120; 2-oxoisovalerate dehydrogenase E1 component subunit beta: Dvina_00490, Dvina_26280; dihydrolipoyl dehydrogenase: lpdA; 2-oxoisovalerate dehydrogenase E2 component (dihydrolipoyl transacylase): Dvina_00485, Dvina_26275; 2-oxoisovalerate dehydrogenase E1 component: Dvina_45200.
L-Alanine <=> Pyruvate. L-Alanine + Glyoxylate <=> Pyruvate + Glycine (R00369, EC 2.6.1.-). Catalysed by 2-aminoadipate transaminase: Dvina_53335.
2-(2'-Methylthio)ethylmalic acid <=> 3-(2'-Methylthio)ethylmalic acid (R08620, EC 4.2.1.170). Catalysed by 3-isopropylmalate/(R)-2-methylmalate dehydratase large subunit: leuC.
Links 2-Oxo-5-methylthiopentanoic acid and Homomethionine. 2-Oxo-5-methylthiopentanoic acid + L-Amino acid <=> Homomethionine + 2-Oxo acid (R08622, EC 2.6.1.-). Catalysed by branched-chain amino acid aminotransferase: Dvina_07935, Dvina_46435, Dvina_50490.
2-(3'-Methylthio)propylmalic acid <=> 3-(3'-Methylthio)propylmalic acid (R08624, EC 4.2.1.170). Catalysed by 3-isopropylmalate/(R)-2-methylmalate dehydratase large subunit: leuC.
Links 2-Oxo-6-methylthiohexanoic acid and Dihomomethionine. 2-Oxo-6-methylthiohexanoic acid + L-Amino acid <=> Dihomomethionine + 2-Oxo acid (R08626, EC 2.6.1.-). Catalysed by branched-chain amino acid aminotransferase: Dvina_07935, Dvina_46435, Dvina_50490.
2-(4'-Methylthio)butylmalic acid <=> 3-(4'-Methylthio)butylmalic acid (R08628, EC 4.2.1.170). Catalysed by 3-isopropylmalate/(R)-2-methylmalate dehydratase large subunit: leuC.
2-(5'-Methylthio)pentylmalic acid <=> 3-(5'-Methylthio)pentylmalic acid (R08634, EC 4.2.1.170). Catalysed by 3-isopropylmalate/(R)-2-methylmalate dehydratase large subunit: leuC.
2-(6'-Methylthio)hexylmalic acid <=> 3-(6'-Methylthio)hexylmalic acid (R08641, EC 4.2.1.170). Catalysed by 3-isopropylmalate/(R)-2-methylmalate dehydratase large subunit: leuC.
2-(7'-Methylthio)heptylmalic acid <=> 3-(7'-Methylthio)heptylmalic acid (R08645, EC 4.2.1.170). Catalysed by 3-isopropylmalate/(R)-2-methylmalate dehydratase large subunit: leuC.

[Modules complete in this genome]
Valine/isoleucine biosynthesis, pyruvate => valine / 2-oxobutanoate => isoleucine (M00019)
Ornithine biosynthesis, glutamate => ornithine (M00028)
Citrate cycle, first carbon oxidation, oxaloacetate => 2-oxoglutarate (M00010)
Citrate cycle, second carbon oxidation, 2-oxoglutarate => oxaloacetate (M00011)
Leucine biosynthesis, 2-oxoisovalerate => 2-oxoisocaproate (M00432)
Pyruvate oxidation, pyruvate => acetyl-CoA (M00307)
